Cardiolipin Biosynthesis CL(14:0/a-15:0/i-20:0/22:0) (SMP0202687, PW204380)

Organism: Homo sapiens
Category: Metabolic

Summary:
Cardiolipin (CL) is an important component of the inner mitochondrial membrane where it constitutes about 20% of the total lipid composition. It is essential for the optimal function of numerous enzymes that are involved in mitochondrial energy metabolism (Wikipedia). Cardiolipin biosynthesis occurs mainly in the mitochondria, but there also exists an alternative synthesis route for CDP-diacylglycerol that takes place in the endoplasmic reticulum. This second route may supplement this pathway. All membrane-localized enzymes are coloured dark green in the image. First, dihydroxyacetone phosphate (or glycerone phosphate) from glycolysis is used by the cytosolic enzyme glycerol-3-phosphate dehydrogenase [NAD(+)] to synthesize sn-glycerol 3-phosphate. Second, the mitochondrial outer membrane enzyme glycerol-3-phosphate acyltransferase esterifies an acyl-group to the sn-1 position of sn-glycerol 3-phosphate to form 1-acyl-sn-glycerol 3-phosphate (lysophosphatidic acid or LPA). Third, the enzyme 1-acyl-sn-glycerol-3-phosphate acyltransferase converts LPA into phosphatidic acid (PA or 1,2-diacyl-sn-glycerol 3-phosphate) by esterifying an acyl-group to the sn-2 position of the glycerol backbone. PA is then transferred to the inner mitochondrial membrane to continue cardiolipin synthesis. Fourth, magnesium-dependent phosphatidate cytidylyltransferase catalyzes the conversion of PA into CDP-diacylglycerol. Fifth, CDP-diacylglycerol--glycerol-3-phosphate 3-phosphatidyltransferase synthesizes phosphatidylglycerophosphate (PGP). Sixth, phosphatidylglycerophosphatase and protein-tyrosine phosphatase dephosphorylates PGP to form phosphatidylglycerol (PG). Last, cardiolipin synthase catalyzes the synthesis of cardiolipin by transferring a phosphatidyl group from a second CDP-diacylglycerol to PG. It requires a divalent metal cation cofactor.

References:
PMID 16678169, PMID 21173190, PMID 22409430, PMID 16460752, PMID 24549054, PMID 7772607, PMID 14702039, PMID 17974005